1382924.3 (emmamglass/PATHGENN): Fatty acid biosynthesis
Organism: Helicobacter pylori oki422
39 reactions and 11 genes.
The model file names no subsystems; reactions are grouped by the subsystem or pathway that their identifiers have in BiGG, VMH, KEGG or MetaCyc, so a group may be only a fragment of its pathway.
Gene identifiers with a prefix, such as ful:C4N20_00865, appear to be sequence matches in KEGG and can belong to other species.

reaction | equation | compartment | EC | gene rule | PMID
rxn37337_c: Acyl-Coenzyme A Ligase | Palmitate + ATP + CoA => Palmitoyl-CoA + PPi + AMP + H+ | cytosol | 6.2.1.3 | ful:C4N20_00865 | -
rxn38011_c: ACCOACr | ATP + Acetyl-CoA + H2CO3 => ADP + Phosphate + H+ + Malonyl-CoA | cytosol | 6.4.1.2 | heb:U063_1396 or hpyf:HPOKI422_04230 or hpy:HP0950 or hpyb:HPOKI102_05680 | -
rxn30156_c: FabD | ACP + H+ + Malonyl-CoA <=> Malonyl-acyl-carrierprotein- + CoA | cytosol | 2.3.1.39, 2.3.1.85, 2.3.1.86 | hpyb:HPOKI102_00735 | -
rxn38482_c: 3-oxo-hexanoyl-[acyl-carrier protein] synthase | Butyryl-ACP + Malonyl-acyl-carrierprotein- <=> CO2 + 3-Oxohexanoyl-[acp] + ACP | cytosol | 2.3.1.179, 2.3.1.180, 2.3.1.41 | hpyc:HPOKI112_04255 | -
rxn38484_c: 3-Hydroxyhexanoyl-[Acyl-Carrier Protein] Reductase | D-3-Hydroxyhexanoyl-[acp] + NADP <=> 3-Oxohexanoyl-[acp] + NADPH | cytosol | 1.1.1.100, 2.3.1.85, 2.3.1.86 | pmx:PERMA_1399 or hpyf:HPOKI422_04210 | -
rxn31276_c: 3-oxoacyl-[acyl-carrier-protein] synthase | Myristoyl-ACP + Malonyl-acyl-carrierprotein- <=> CO2 + 3-oxohexadecanoyl-acp + ACP | cytosol | 2.3.1.179, 2.3.1.180, 2.3.1.41 | hpyc:HPOKI112_04255 | -
rxn31257_c: (3R)-3-Hydroxypalmitoyl-[acyl-carrier-protein]:NADP+ oxidoreductase | R-3-hydroxypalmitoyl-acyl-carrierprotein- + NADP + 2 H+ <=> 3-oxohexadecanoyl-acp + NADPH | cytosol | 1.1.1.100, 2.3.1.85, 2.3.1.86 | pmx:PERMA_1399 or hpyf:HPOKI422_04210 | -
rxn38486_c: 3-oxo-decanoyl-[acyl-carrier protein] synthase | Octanoyl-ACP + Malonyl-acyl-carrierprotein- <=> CO2 + 3-oxodecanoyl-acp + ACP | cytosol | 2.3.1.179, 2.3.1.180, 2.3.1.41 | hpyc:HPOKI112_04255 | -
rxn31255_c: (3R)-3-Hydroxydecanoyl-[acyl-carrier-protein]:NADP+ oxidoreductase | (R)-3-Hydroxydecanoyl-[acyl-carrier protein] + NADP <=> 3-oxodecanoyl-acp + NADPH + H+ | cytosol | 1.1.1.100, 2.3.1.85, 2.3.1.86 | pmx:PERMA_1399 or hpyf:HPOKI422_04210 | -
rxn38490_c: Beta-Ketoacyl-Acp Synthetase | Dodecanoyl-ACP + Malonyl-acyl-carrierprotein- <=> CO2 + 3-oxotetradecanoyl-acp + ACP | cytosol | 2.3.1.179, 2.3.1.180, 2.3.1.41 | hpyc:HPOKI112_04255 | -
rxn38492_c: 3-Oxo-Meristoyl-[Acyl-Carrier Protein] Reductase | HMA + NADP <=> 3-oxotetradecanoyl-acp + NADPH | cytosol | 1.1.1.100, 2.3.1.85, 2.3.1.86 | pmx:PERMA_1399 or hpyf:HPOKI422_04210 | -
rxn38485_c: 3-oxo-octanoyl-[acyl-carrier protein] synthase | H+ + Hexanoyl-ACP + Malonyl-acyl-carrierprotein- <=> CO2 + 3-oxooctanoyl-acp + ACP | cytosol | 2.3.1.179, 2.3.1.180, 2.3.1.41 | hpyc:HPOKI112_04255 | -
rxn31256_c: (3R)-3-Hydroxyoctanoyl-[acyl-carrier-protein]:NADP+ oxidoreductase | (R)-3-Hydroxyoctanoyl-[acyl-carrier protein] + NADP <=> 3-oxooctanoyl-acp + NADPH + H+ | cytosol | 1.1.1.100, 2.3.1.85, 2.3.1.86 | pmx:PERMA_1399 or hpyf:HPOKI422_04210 | -
rxn37965_c: Acetoacetyl-[Acyl-Carrier Protein] Synthase | Acetyl-ACP + Malonyl-acyl-carrierprotein- <=> CO2 + Acetoacetyl-ACP + ACP | cytosol | 2.3.1.179, 2.3.1.180, 2.3.1.41 | hpyc:HPOKI112_04255 | -
rxn31254_c: (3R)-3-Hydroxybutanoyl-[acyl-carrier protein]:NADP+ oxidoreductase | (R)-3-Hydroxybutanoyl-[acyl-carrier protein] + NADP <=> Acetoacetyl-ACP + NADPH | cytosol | 1.1.1.100, 2.3.1.85, 2.3.1.86 | pmx:PERMA_1399 or hpyf:HPOKI422_04210 | -
rxn38487_c: 3-oxo-dodecanoyl-[acyl-carrier protein] synthase | Decanoyl-ACP + Malonyl-acyl-carrierprotein- <=> CO2 + 3-oxododecanoyl-acp + ACP | cytosol | 2.3.1.179, 2.3.1.180, 2.3.1.41 | hpyc:HPOKI112_04255 | -
rxn38489_c: 3-Oxo-Dodecanoyl-[Acyl-Carrier Protein] Reductase | D-3-Hydroxydodecanoyl-[acp] + NADP <=> 3-oxododecanoyl-acp + NADPH | cytosol | 1.1.1.100, 2.3.1.85, 2.3.1.86 | pmx:PERMA_1399 or hpyf:HPOKI422_04210 | -
rxn30096_c: 3-Oxoacyl-[Acyl-Carrier-Protein] Synthase Homolog | H+ + hexadecanoyl-acp + Malonyl-acyl-carrierprotein- <=> 3-Oxostearoyl-[acp] + CO2 + ACP | cytosol | 2.3.1.-, 2.3.1.179, 2.3.1.41 | hpyc:HPOKI112_04255 | -
rxn31323_c: Fatty-Acid Synthase | (R)-3-Hydroxyoctanoyl-[acyl-carrier protein] <=> (2E)-Octenoyl-[acp] + H2O | cytosol | 2.3.1.85, 2.3.1.86, 4.2.1.58 | hpyf:HPOKI422_00405 | -
rxn34718_c: Enoyl-[Acyl-Carrier-Protein] Reductase (Nadph) (N-C8:0) | NADPH + H+ + (2E)-Octenoyl-[acp] <=> Octanoyl-ACP + NADP | cytosol | 1.3.1.10, 1.3.1.39, 2.3.1.85 | hpyc:HPOKI112_01265 | -
rxn25746_c: Trans Oct-2-Enoyl-[Acp] Reductase | NAD + Octanoyl-ACP <=> NADH + H+ + (2E)-Octenoyl-[acp] | cytosol | 1.3.1.9, 2.3.1.86 | hpyc:HPOKI112_01265 | -
rxn31322_c: Fatty-Acid Synthase | D-3-Hydroxyhexanoyl-[acp] <=> (2E)-Hexenoyl-[acp] + H2O | cytosol | 2.3.1.85, 2.3.1.86, 4.2.1.58 | hpyf:HPOKI422_00405 | -
rxn34717_c: Enoyl-[Acyl-Carrier-Protein] Reductase (Nadph) (N-C6:0) | NADPH + H+ + (2E)-Hexenoyl-[acp] <=> Hexanoyl-ACP + NADP | cytosol | 1.3.1.10, 1.3.1.39, 2.3.1.85 | hpyc:HPOKI112_01265 | -
rxn25745_c: Trans Hex-2-Enoyl-[Acp]-Reductase | NAD + Hexanoyl-ACP <=> NADH + H+ + (2E)-Hexenoyl-[acp] | cytosol | 1.3.1.9, 2.3.1.86 | hpyc:HPOKI112_01265 | -
rxn31324_c: Fatty-Acid Synthase | (R)-3-Hydroxydecanoyl-[acyl-carrier protein] <=> (2E)-Decenoyl-[acp] + H2O + H+ | cytosol | 2.3.1.85, 2.3.1.86, 4.2.1.58 | hpyf:HPOKI422_00405 | -
rxn31272_c: 2enoyl-acp reductase (c10:0) | Decanoyl-ACP + NAD <=> NADH + 2 H+ + (2E)-Decenoyl-[acp] | cytosol | 1.3.1.9, 2.3.1.86 | hpyc:HPOKI112_01265 | -
rxn34709_c: Enoyl-[Acyl-Carrier-Protein] Reductase (Nadph) (N-C10:0) | NADPH + 2 H+ + (2E)-Decenoyl-[acp] <=> NADP + Decanoyl-ACP | cytosol | 1.3.1.10, 2.3.1.85 | hpyc:HPOKI112_01265 | -
rxn31321_c: Crotonoyl-[Acyl-Carrier-Protein] Hydratase | (R)-3-Hydroxybutanoyl-[acyl-carrier protein] <=> But-2-enoyl-[acyl-carrier protein] + H2O | cytosol | 4.2.1.58 | hpyf:HPOKI422_00405 | -
rxn31253_c: 2enoyl-acp reductase (c4:0) | Butyryl-ACP + NAD <=> NADH + 2 H+ + But-2-enoyl-[acyl-carrier protein] | cytosol | 1.3.1.9, 2.3.1.86 | hpyc:HPOKI112_01265 | -
rxn34716_c: Enoyl-[Acyl-Carrier-Protein] Reductase (Nadph) (N-C4:0) | NADPH + 2 H+ + But-2-enoyl-[acyl-carrier protein] <=> NADP + Butyryl-ACP | cytosol | 1.3.1.10 | hpyc:HPOKI112_01265 | -
rxn31325_c: Fatty-Acid Synthase | D-3-Hydroxydodecanoyl-[acp] <=> (2E)-Dodecenoyl-[acp] + H2O | cytosol | 2.3.1.85, 2.3.1.86, 4.2.1.58 | hpyf:HPOKI422_00405 | -
rxn25749_c: Trans Dodec-2-Enoyl-[Acp] Reductase | Dodecanoyl-ACP + NAD <=> NADH + 2 H+ + (2E)-Dodecenoyl-[acp] | cytosol | 1.3.1.9, 2.3.1.86 | hpyc:HPOKI112_01265 | -
rxn34710_c: Enoyl-[Acyl-Carrier-Protein] Reductase (Nadph) (N-C12:0) | NADPH + 2 H+ + (2E)-Dodecenoyl-[acp] <=> NADP + Dodecanoyl-ACP | cytosol | 1.3.1.10, 1.3.1.39, 2.3.1.85 | hpyc:HPOKI112_01265 | -
rxn31326_c: Fatty-Acid Synthase | HMA <=> (2E)-Tetradecenoyl-[acp] + H2O | cytosol | 2.3.1.85, 2.3.1.86, 4.2.1.59 | hpyf:HPOKI422_00405 | -
rxn31275_c: C-acyltransferase(decarboxylating, oxoacyl- and enoyl-reducing) | Myristoyl-ACP + NAD <=> NADH + 2 H+ + (2E)-Tetradecenoyl-[acp] | cytosol | 1.3.1.9, 2.3.1.86 | hpyc:HPOKI112_01265 | -
rxn30116_c: C-acyltransferase(decarboxylating, oxoacyl- and enoyl-reducing and | NADP + Myristoyl-ACP <=> NADPH + 2 H+ + (2E)-Tetradecenoyl-[acp] | cytosol | 1.3.1.10, 2.3.1.85 | hpyc:HPOKI112_01265 | -
rxn31327_c: Fatty-Acid Synthase | 2 H+ + R-3-hydroxypalmitoyl-acyl-carrierprotein- <=> (2E)-Hexadecenoyl-[acp] + H2O | cytosol | 2.3.1.85, 2.3.1.86, 4.2.1.61 | hpyf:HPOKI422_00405 | -
rxn31887_c: Hexadecanoyl-[Acyl-Carrier Protein:Malonyl-Coa | NADPH + H+ + (2E)-Hexadecenoyl-[acp] <=> hexadecanoyl-acp + NADP | cytosol | 1.3.1.10, 2.3.1.85 | hpyc:HPOKI112_01265 | -
rxn31277_c: 2enoyl-acp reductase (c16:0) | NAD + hexadecanoyl-acp <=> NADH + H+ + (2E)-Hexadecenoyl-[acp] | cytosol | 1.3.1.9, 2.3.1.86 | hpyc:HPOKI112_01265 | -

Genes: ful:C4N20_00865, heb:U063_1396, hpyf:HPOKI422_04230, hpy:HP0950, hpyb:HPOKI102_05680, pmx:PERMA_1399, hpyf:HPOKI422_04210, hpyb:HPOKI102_00735, hpyf:HPOKI422_00405, hpyc:HPOKI112_01265, hpyc:HPOKI112_04255